Retinol metabolism in Limosilactobacillus reuteri
Subsystem of Lactobacillus reuteri strain KLR2002 (Tjmoutinho/Lactobacillus), a genome-scale metabolic model of Limosilactobacillus reuteri. It holds 4 reactions and 4 genes.
The model file names no subsystems; reactions are grouped by the subsystem or pathway that their identifiers have in BiGG, VMH, KEGG or MetaCyc, so a group may be only a fragment of its pathway.

reaction | equation | compartment | EC | gene rule | PMID
Palmitoyl-CoA:retinol O-acyltransferase | Palmitoyl-CoA + Retinol ⇌ CoA + Retinol palmitate | cytosol | 2.3.1.76 | 1598_._296_._peg_._1789 | -
Acyl-CoA:retinol O-acyltransferase | Retinol + Acyl-CoA ⇌ CoA + H+ + Retinyl ester | cytosol | 2.3.1.76 | 1598_._296_._peg_._1789 | -
Retinol:NAD+ oxidoreductase | NAD + Retinol ⇌ NADH + H+ + Retinal | cytosol | 1.1.1.1, 1.1.1.105 | 1598_._296_._peg_._1102 or 1598_._296_._peg_._2084 or 1598_._296_._peg_._783 | -
Palmitoyl-CoA:retinol O-acyltransferase | Palmitoyl-CoA + 11-cis-Retinol ⇌ CoA + 11-cis-Retinyl palmitate | cytosol | 2.3.1.76 | 1598_._296_._peg_._1789 | -